blankName (saracardoso/Metabolic_Models): Beta oxidation of even-chain fatty acids (mitochondrial)
Organism: Homo sapiens
59 reactions and 13 genes.

1. MAR03107, EC 1.3.8.7, 1.3.8.8, 1.3.8.9, 1.3.99.-
   docosanoyl-CoA + FAD → (2E)-docosenoyl-CoA + FADH2  (mitochondria)
   Genes: ACADVL or ACADL or ACADM or ACAD9

2. MAR03108, EC 4.2.1.17
   (2E)-docosenoyl-CoA + H2O → 3-hydroxydocosanoyl-CoA  (mitochondria)
   Genes: HADHA and EHHADH and ECHS1

3. MAR03109, EC 1.1.1.35, 1.1.1.211
   3-hydroxydocosanoyl-CoA + NAD+ → 3-oxodocosanoyl-CoA + H+ + NADH  (mitochondria)
   Genes: HSD17B10 and HADHA and HADH

4. MAR03110, EC 2.3.1.16, 1.1.1.211
   3-oxodocosanoyl-CoA + CoA → acetyl-CoA + eicosanoyl-CoA  (mitochondria)
   Genes: HADHA and HADHB and ACAA2

5. MAR03111, EC 1.3.8.7, 1.3.8.8, 1.3.8.9, 1.3.99.-
   eicosanoyl-CoA + FAD → (2E)-eicosenoyl-CoA + FADH2  (mitochondria)
   Genes: ACADVL or ACADL or ACADM or ACAD9

6. MAR03112, EC 4.2.1.17
   (2E)-eicosenoyl-CoA + H2O → 3-hydroxyeicosanoyl-CoA  (mitochondria)
   Genes: HADHA and EHHADH and ECHS1

7. MAR03113, EC 1.1.1.35, 1.1.1.211
   3-hydroxyeicosanoyl-CoA + NAD+ → 3-oxoeicosanoyl-CoA + H+ + NADH  (mitochondria)
   Genes: HSD17B10 and HADHA and HADH

8. MAR03114, EC 2.3.1.16, 1.1.1.211
   3-oxoeicosanoyl-CoA + CoA → acetyl-CoA + stearoyl-CoA  (mitochondria)
   Genes: HADHA and HADHB and ACAA2

9. MAR03115, EC 1.3.8.7, 1.3.8.8, 1.3.8.9, 1.3.99.-
   FAD + stearoyl-CoA → (2E)-octadecenoyl-CoA + FADH2  (mitochondria)
   Genes: ACADVL or ACADL or ACADM or ACAD9 Closed in the default model.

10. MAR03116, EC 4.2.1.17
   (2E)-octadecenoyl-CoA + H2O → 3-hydroxyoctadecanoyl-CoA  (mitochondria)
   Genes: HADHA and EHHADH and ECHS1

11. MAR03117, EC 1.1.1.35, 1.1.1.211
   3-hydroxyoctadecanoyl-CoA + NAD+ → 3-oxooctadecanoyl-CoA + H+ + NADH  (mitochondria)
   Genes: HSD17B10 and HADHA and HADH

12. MAR03118, EC 2.3.1.16, 1.1.1.211
   3-oxooctadecanoyl-CoA + CoA → acetyl-CoA + palmitoyl-CoA  (mitochondria)
   Genes: HADHA and HADHB and ACAA2

13. MAR03121, EC 1.3.8.7, 1.3.8.8, 1.3.8.9, 1.3.99.-
   FAD + palmitoyl-CoA → (2E)-hexadecenoyl-CoA + FADH2  (mitochondria)
   Genes: ACADVL or ACADL or ACADM or ACAD9
   Evidence: PMID 13295225, 1540149 Closed in the default model.

14. MAR03122, EC 4.2.1.17
   (2E)-hexadecenoyl-CoA + H2O → (S)-3-hydroxyhexadecanoyl-CoA  (mitochondria)
   Genes: HADHA and EHHADH and ECHS1
   Evidence: PMID 8012501, 8188243, 1550553

15. MAR03123, EC 1.1.1.35, 1.1.1.211
   (S)-3-hydroxyhexadecanoyl-CoA + NAD+ → 3-oxopalmitoyl-CoA + H+ + NADH  (mitochondria)
   Genes: HSD17B10 and HADHA and HADH
   Evidence: PMID 10231530, 10329704, 1550553, 1651711, 7150615, 8188243, 8687463, 9553139

16. MAR03125, EC 2.3.1.16, 1.1.1.211
   3-oxopalmitoyl-CoA + CoA → acetyl-CoA + myristoyl-CoA  (mitochondria)
   Genes: HADHA and HADHB and ACAA2
   Evidence: PMID 10706581, 1121274, 1679347, 3194209, 6378901, 8241273

17. MAR03128, EC 1.3.8.7, 1.3.8.8, 1.3.8.9, 1.3.99.-
   FAD + myristoyl-CoA → (2E)-tetradecenoyl-CoA + FADH2  (mitochondria)
   Genes: ACADVL or ACADL or ACADM or ACAD9
   Evidence: PMID 13295225, 1540149 Closed in the default model.

18. MAR03129, EC 4.2.1.17
   (2E)-tetradecenoyl-CoA + H2O → (S)-3-hydroxytetradecanoyl-CoA  (mitochondria)
   Genes: HADHA and EHHADH and ECHS1
   Evidence: PMID 8012501, 8188243, 1550553

19. MAR03130, EC 1.1.1.35, 1.1.1.211
   (S)-3-hydroxytetradecanoyl-CoA + NAD+ → 3-oxotetradecanoyl-CoA + H+ + NADH  (mitochondria)
   Genes: HSD17B10 and HADHA and HADH
   Evidence: PMID 10231530, 10329704, 1550553, 1651711, 7150615, 8188243, 8687463, 9553139, 1550553

20. MAR03132, EC 2.3.1.16, 1.1.1.211
   3-oxotetradecanoyl-CoA + CoA → acetyl-CoA + lauroyl-CoA  (mitochondria)
   Genes: HADHA and HADHB and ACAA2
   Evidence: PMID 1121274, 1679347, 3194209, 6378901, 8241273, 1550553

21. MAR03135, EC 1.3.8.7, 1.3.8.8, 1.3.8.9, 1.3.99.-
   FAD + lauroyl-CoA → (2E)-dodecenoyl-CoA + FADH2  (mitochondria)
   Genes: ACADVL or ACADL or ACADM or ACAD9
   Evidence: PMID 13295225, 1540149 Closed in the default model.

22. MAR03136, EC 4.2.1.17
   (2E)-dodecenoyl-CoA + H2O → (S)-3-hydroxydodecanoyl-CoA  (mitochondria)
   Genes: HADHA and EHHADH and ECHS1
   Evidence: PMID 8012501, 8188243, 13295248

23. MAR03137, EC 1.1.1.35, 1.1.1.211
   (S)-3-hydroxydodecanoyl-CoA + NAD+ → 3-oxododecanoyl-CoA + H+ + NADH  (mitochondria)
   Genes: HSD17B10 and HADHA and HADH
   Evidence: PMID 10231530, 10329704, 1550553, 1651711, 7150615, 8188243, 8687463, 9553139, 8687463

24. MAR03139, EC 2.3.1.16, 1.1.1.211
   3-oxododecanoyl-CoA + CoA → acetyl-CoA + decanoyl-CoA  (mitochondria)
   Genes: HADHA and HADHB and ACAA2
   Evidence: PMID 1121274, 1679347, 3194209, 6378901, 8241273, 1550553

25. MAR03142, EC 1.3.8.7, 1.3.99.-
   decanoyl-CoA + FAD → (2E)-decenoyl-CoA + FADH2  (mitochondria)
   Genes: ACADM or ACAD9
   Evidence: PMID 13295225, 3597357

26. MAR03143, EC 4.2.1.17
   (2E)-decenoyl-CoA + H2O → (S)-hydroxydecanoyl-CoA  (mitochondria)
   Genes: HADHA and EHHADH and ECHS1
   Evidence: PMID 8012501, 8188243, 13295248

27. MAR03144, EC 1.1.1.35, 1.1.1.211
   (S)-hydroxydecanoyl-CoA + NAD+ → 3-oxodecanoyl-CoA + H+ + NADH  (mitochondria)
   Genes: HSD17B10 and HADHA and HADH
   Evidence: PMID 10231530, 10329704, 1550553, 1651711, 7150615, 8188243, 8687463, 9553139, 8687463

28. MAR03146, EC 2.3.1.16, 1.1.1.211
   3-oxodecanoyl-CoA + CoA → acetyl-CoA + octanoyl-CoA  (mitochondria)
   Genes: HADHA and HADHB and ACAA2
   Evidence: PMID 1121274, 1679347, 3194209, 6378901, 8241273, 1550553

29. MAR03149, EC 1.3.8.7, 1.3.99.-
   FAD + octanoyl-CoA → (2E)-octenoyl-CoA + FADH2  (mitochondria)
   Genes: ACADM or ACAD9
   Evidence: PMID 13295225, 3597357

30. MAR03150, EC 4.2.1.17
   (2E)-octenoyl-CoA + H2O → (S)-hydroxyoctanoyl-CoA  (mitochondria)
   Genes: HADHA and EHHADH and ECHS1
   Evidence: PMID 8012501, 8188243, 13295248

31. MAR03151, EC 1.1.1.35, 1.1.1.211
   (S)-hydroxyoctanoyl-CoA + NAD+ → 3-oxooctanoyl-CoA + H+ + NADH  (mitochondria)
   Genes: HSD17B10 and HADHA and HADH
   Evidence: PMID 10231530, 10329704, 1550553, 1651711, 7150615, 8188243, 8687463, 9553139, 8687463

32. MAR03153, EC 2.3.1.16, 1.1.1.211
   3-oxooctanoyl-CoA + CoA → acetyl-CoA + hexanoyl-CoA  (mitochondria)
   Genes: HADHA and HADHB and ACAA2
   Evidence: PMID 1121274, 1679347, 3194209, 6378901, 8241273, 1550553

33. MAR03156, EC 1.3.8.5
   FAD + hexanoyl-CoA → (2E)-hexenoyl-CoA + FADH2  (mitochondria)
   Genes: ACADSB
   Evidence: PMID 13295225, 3597357

34. MAR03157, EC 4.2.1.17
   (2E)-hexenoyl-CoA + H2O → (S)-hydroxyhexanoyl-CoA  (mitochondria)
   Genes: HADHA and EHHADH and ECHS1
   Evidence: PMID 8012501, 8188243, 13295248

35. MAR03158, EC 1.1.1.35, 1.1.1.211
   (S)-hydroxyhexanoyl-CoA + NAD+ → 3-oxohexanoyl-CoA + H+ + NADH  (mitochondria)
   Genes: HSD17B10 and HADHA and HADH
   Evidence: PMID 10231530, 10329704, 1550553, 1651711, 7150615, 8188243, 8687463, 9553139, 8687463

36. MAR03160, EC 2.3.1.16, 1.1.1.211
   3-oxohexanoyl-CoA + CoA → acetyl-CoA + butyryl-CoA  (mitochondria)
   Genes: HADHA and HADHB and ACAA2
   Evidence: PMID 10806397, 1121274, 1679347, 1735445, 1979337, 2048733, 3194209, 6378901, 8241273, 1550553

37. MAR03398, EC 4.2.1.17, 1.1.1.35, 1.1.1.211, 1.3.8.7, 1.3.8.8, 1.3.8.9, 2.3.1.16
   (9E)-tetradecenoyl-CoA + 6 CoA + 5 FAD + 6 H2O + 6 NAD+ → 7 acetyl-CoA + 5 FADH2 + 6 H+ + 6 NADH  (mitochondria)
   Genes: ACAA1 or HSD17B10 or ACADVL or HADHA or ACADL or ACADM or ECHS1 or HADHB or HADH or ACAA2 or ACAD9

38. MAR03406, EC 4.2.1.17, 1.1.1.35, 1.1.1.211, 1.3.8.7, 1.3.8.8, 1.3.8.9, 2.3.1.16
   (13Z)-octadecenoyl-CoA + 8 CoA + 7 FAD + 8 H2O + 8 NAD+ → 9 acetyl-CoA + 7 FADH2 + 8 H+ + 8 NADH  (mitochondria)
   Genes: ACAA1 or HSD17B10 or ACADVL or HADHA or ACADL or ACADM or ECHS1 or HADHB or HADH or ACAA2 or ACAD9

39. MAR03407, EC 4.2.1.17, 1.1.1.35, 1.1.1.211, 1.3.8.7, 1.3.8.8, 1.3.8.9, 2.3.1.16
   (9E)-octadecenoyl-CoA + 8 CoA + 7 FAD + 8 H2O + 8 NAD+ → 9 acetyl-CoA + 7 FADH2 + 8 H+ + 8 NADH  (mitochondria)
   Genes: ACAA1 or HSD17B10 or ACADVL or HADHA or ACADL or ACADM or ECHS1 or HADHB or HADH or ACAA2 or ACAD9

40. MAR03408, EC 4.2.1.17, 1.1.1.35, 1.1.1.211, 1.3.8.7, 1.3.8.8, 1.3.8.9, 2.3.1.16
   (7Z)-octadecenoyl-CoA + 8 CoA + 7 FAD + 8 H2O + 8 NAD+ → 9 acetyl-CoA + 7 FADH2 + 8 H+ + 8 NADH  (mitochondria)
   Genes: ACAA1 or HSD17B10 or ACADVL or HADHA or ACADL or ACADM or ECHS1 or HADHB or HADH or ACAA2 or ACAD9

41. MAR03409, EC 4.2.1.17, 1.1.1.35, 1.1.1.211, 1.3.8.7, 1.3.8.8, 1.3.8.9, 2.3.1.16
   (6Z,9Z)-octadecadienoyl-CoA + 8 CoA + 6 FAD + 8 H2O + 8 NAD+ → 9 acetyl-CoA + 6 FADH2 + 8 H+ + 8 NADH  (mitochondria)
   Genes: ACAA1 or HSD17B10 or ACADVL or HADHA or ACADL or ACADM or ECHS1 or HADHB or HADH or ACAA2 or ACAD9 Closed in the default model.

42. MAR03411, EC 4.2.1.17, 1.1.1.35, 1.1.1.211, 1.3.8.7, 1.3.8.8, 1.3.8.9, 2.3.1.16
   9-eicosenoyl-CoA + 9 CoA + 8 FAD + 9 H2O + 9 NAD+ → 10 acetyl-CoA + 8 FADH2 + 9 H+ + 9 NADH  (mitochondria)
   Genes: ACAA1 or HSD17B10 or ACADVL or HADHA or ACADL or ACADM or ECHS1 or HADHB or HADH or ACAA2 or ACAD9

43. MAR03413, EC 4.2.1.17, 1.1.1.35, 1.1.1.211, 1.3.8.7, 1.3.8.8, 1.3.8.9, 2.3.1.16
   (8Z,11Z)-eicosadienoyl-CoA + 9 CoA + 7 FAD + 9 H2O + 9 NAD+ → 10 acetyl-CoA + 7 FADH2 + 9 H+ + 9 NADH  (mitochondria)
   Genes: ACAA1 or HSD17B10 or ACADVL or HADHA or ACADL or ACADM or ECHS1 or HADHB or HADH or ACAA2 or ACAD9

44. MAR03414, EC 4.2.1.17, 1.1.1.35, 1.1.1.211, 1.3.8.7, 1.3.8.8, 1.3.8.9, 2.3.1.16
   (5Z,8Z,11Z)-eicosatrienoyl-CoA + 9 CoA + 6 FAD + 9 H2O + 9 NAD+ → 10 acetyl-CoA + 6 FADH2 + 9 H+ + 9 NADH  (mitochondria)
   Genes: ACAA1 or HSD17B10 or ACADVL or HADHA or ACADL or ACADM or ECHS1 or HADHB or HADH or ACAA2 or ACAD9

45. MAR03416, EC 4.2.1.17, 1.1.1.35, 1.1.1.211, 1.3.8.7, 1.3.8.8, 1.3.8.9, 2.3.1.16
   (11Z)-docosenoyl-CoA + 10 CoA + 9 FAD + 10 H2O + 10 NAD+ → 11 acetyl-CoA + 9 FADH2 + 10 H+ + 10 NADH  (mitochondria)
   Genes: ACAA1 or HSD17B10 or ACADVL or HADHA or ACADL or ACADM or ECHS1 or HADHB or HADH or ACAA2 or ACAD9

46. MAR03421, EC 4.2.1.17, 1.1.1.35, 1.1.1.211, 1.3.8.7, 1.3.8.8, 1.3.8.9, 2.3.1.16
   (7Z,10Z,13Z,16Z)-docosatetraenoyl-CoA + 10 CoA + 6 FAD + 10 H2O + 10 NAD+ → 11 acetyl-CoA + 6 FADH2 + 10 H+ + 10 NADH  (mitochondria)
   Genes: ACAA1 or HSD17B10 or ACADVL or HADHA or ACADL or ACADM or ECHS1 or HADHB or HADH or ACAA2 or ACAD9 Closed in the default model.

47. MAR03422, EC 4.2.1.17, 1.1.1.35, 1.1.1.211, 1.3.8.7, 1.3.8.8, 1.3.8.9, 2.3.1.16
   (4Z,7Z,10Z,13Z,16Z)-docosapentaenoyl-CoA + 10 CoA + 5 FAD + 10 H2O + 10 NAD+ → 11 acetyl-CoA + 5 FADH2 + 10 H+ + 10 NADH  (mitochondria)
   Genes: ACAA1 or HSD17B10 or ACADVL or HADHA or ACADL or ACADM or ECHS1 or HADHB or HADH or ACAA2 or ACAD9 Closed in the default model.

48. MAR03423, EC 4.2.1.17, 1.1.1.35, 1.1.1.211, 1.3.8.7, 1.3.8.8, 1.3.8.9, 2.3.1.16
   (11Z,14Z)-eicosadienoyl-CoA + 9 CoA + 7 FAD + 9 H2O + 9 NAD+ → 10 acetyl-CoA + 7 FADH2 + 9 H+ + 9 NADH  (mitochondria)
   Genes: ACAA1 or HSD17B10 or ACADVL or HADHA or ACADL or ACADM or ECHS1 or HADHB or HADH or ACAA2 or ACAD9

49. MAR03424, EC 4.2.1.17, 1.1.1.35, 1.1.1.211, 1.3.8.7, 1.3.8.8, 1.3.8.9, 2.3.1.16
   (13Z,16Z)-docosadienoyl-CoA + 10 CoA + 8 FAD + 10 H2O + 10 NAD+ → 11 acetyl-CoA + 8 FADH2 + 10 H+ + 10 NADH  (mitochondria)
   Genes: ACAA1 or HSD17B10 or ACADVL or HADHA or ACADL or ACADM or ECHS1 or HADHB or HADH or ACAA2 or ACAD9

50. MAR03425, EC 4.2.1.17, 1.1.1.35, 1.1.1.211, 1.3.8.7, 1.3.8.8, 1.3.8.9, 2.3.1.16
   10,13,16-docosatrienoyl-CoA + 10 CoA + 7 FAD + 10 H2O + 10 NAD+ → 11 acetyl-CoA + 7 FADH2 + 10 H+ + 10 NADH  (mitochondria)
   Genes: ACAA1 or HSD17B10 or ACADVL or HADHA or ACADL or ACADM or ECHS1 or HADHB or HADH or ACAA2 or ACAD9

51. MAR03426, EC 4.2.1.17, 1.1.1.35, 1.1.1.211, 1.3.8.7, 1.3.8.8, 1.3.8.9, 2.3.1.16
   8 CoA + 5 FAD + 8 H2O + linolenoyl-CoA + 8 NAD+ → 9 acetyl-CoA + 5 FADH2 + 8 H+ + 8 NADH  (mitochondria)
   Genes: ACAA1 or HSD17B10 or ACADVL or HADHA or ACADL or ACADM or ECHS1 or HADHB or HADH or ACAA2 or ACAD9 Closed in the default model.

52. MAR09719, EC 4.2.1.17, 1.1.1.35, 1.1.1.211, 1.3.8.7, 1.3.8.8, 1.3.8.9, 2.3.1.16
   (6Z,9Z,12Z,15Z)-octadecatetraenoyl-CoA + 8 CoA + 4 FAD + 8 H2O + 8 NAD+ → 9 acetyl-CoA + 4 FADH2 + 8 H+ + 8 NADH  (mitochondria)
   Genes: ACAA1 or HSD17B10 or ACADVL or HADHA or ACADL or ACADM or ECHS1 or HADHB or HADH or ACAA2 or ACAD9 Closed in the default model.

53. MAR03427, EC 4.2.1.17, 1.1.1.35, 1.1.1.211, 1.3.8.7, 1.3.8.8, 1.3.8.9, 2.3.1.16
   (8Z,11Z,14Z,17Z)-eicosatetraenoyl-CoA + 9 CoA + 5 FAD + 9 H2O + 9 NAD+ → 10 acetyl-CoA + 5 FADH2 + 9 H+ + 9 NADH  (mitochondria)
   Genes: ACAA1 or HSD17B10 or ACADVL or HADHA or ACADL or ACADM or ECHS1 or HADHB or HADH or ACAA2 or ACAD9 Closed in the default model.

54. MAR03428, EC 4.2.1.17, 1.1.1.35, 1.1.1.211, 1.3.8.7, 1.3.8.8, 1.3.8.9, 2.3.1.16
   (5Z,8Z,11Z,14Z,17Z)-eicosapentaenoyl-CoA + 9 CoA + 4 FAD + 9 H2O + 9 NAD+ → 10 acetyl-CoA + 4 FADH2 + 9 H+ + 9 NADH  (mitochondria)
   Genes: ACAA1 or HSD17B10 or ACADVL or HADHA or ACADL or ACADM or ECHS1 or HADHB or HADH or ACAA2 or ACAD9 Closed in the default model.

55. MAR03429, EC 4.2.1.17, 1.1.1.35, 1.1.1.211, 1.3.8.7, 1.3.8.8, 1.3.8.9, 2.3.1.16
   (7Z,10Z,13Z,16Z,19Z)-docosapentaenoyl-CoA + 10 CoA + 5 FAD + 10 H2O + 10 NAD+ → 11 acetyl-CoA + 5 FADH2 + 10 H+ + 10 NADH  (mitochondria)
   Genes: ACAA1 or HSD17B10 or ACADVL or HADHA or ACADL or ACADM or ECHS1 or HADHB or HADH or ACAA2 or ACAD9

56. MAR03430, EC 4.2.1.17, 1.1.1.35, 1.1.1.211, 1.3.8.7, 1.3.8.8, 1.3.8.9, 2.3.1.16
   (4Z,7Z,10Z,13Z,16Z,19Z)-docosahexaenoyl-CoA + 10 CoA + 4 FAD + 10 H2O + 10 NAD+ → 11 acetyl-CoA + 4 FADH2 + 10 H+ + 10 NADH  (mitochondria)
   Genes: ACAA1 or HSD17B10 or ACADVL or HADHA or ACADL or ACADM or ECHS1 or HADHB or HADH or ACAA2 or ACAD9 Closed in the default model.

57. MAR03431, EC 4.2.1.17, 1.1.1.35, 1.1.1.211, 1.3.8.7, 1.3.8.8, 1.3.8.9, 2.3.1.16
   (11Z,14Z,17Z)-eicosatrienoyl-CoA + 9 CoA + 6 FAD + 9 H2O + 9 NAD+ → 10 acetyl-CoA + 6 FADH2 + 9 H+ + 9 NADH  (mitochondria)
   Genes: ACAA1 or HSD17B10 or ACADVL or HADHA or ACADL or ACADM or ECHS1 or HADHB or HADH or ACAA2 or ACAD9

58. MAR03432, EC 4.2.1.17, 1.1.1.35, 1.1.1.211, 1.3.8.7, 1.3.8.8, 1.3.8.9, 2.3.1.16
   13,16,19-docosatrienoyl-CoA + 10 CoA + 7 FAD + 10 H2O + 10 NAD+ → 11 acetyl-CoA + 7 FADH2 + 10 H+ + 10 NADH  (mitochondria)
   Genes: ACAA1 or HSD17B10 or ACADVL or HADHA or ACADL or ACADM or ECHS1 or HADHB or HADH or ACAA2 or ACAD9

59. MAR03433, EC 4.2.1.17, 1.1.1.35, 1.1.1.211, 1.3.8.7, 1.3.8.8, 1.3.8.9, 2.3.1.16
   10,13,16,19-docosatetraenoyl-CoA + 10 CoA + 6 FAD + 10 H2O + 10 NAD+ → 11 acetyl-CoA + 6 FADH2 + 10 H+ + 10 NADH  (mitochondria)
   Genes: ACAA1 or HSD17B10 or ACADVL or HADHA or ACADL or ACADM or ECHS1 or HADHB or HADH or ACAA2 or ACAD9